Artificial reactions in Homo sapiens
Subsystem of blankName (saracardoso/Metabolic_Models), a genome-scale metabolic model of Homo sapiens. It holds 9 reactions.

reaction | equation | compartment | EC | gene rule | PMID
MAR09725 | NADP+ [cytosol] + NADPH [nucleus] <-> NADP+ [nucleus] + NADPH [cytosol] | several | - | - | -
MAR00035 | (1aalpha,2beta,3alpha,11calpha)-1a,2,3,11c-tetrahydro-6,11-dimethylbenzo[6,7]phenanthro[3,4-b]oxirene-2,3-diol [cytosol] + (1R)-hydroxy-(2R)-glutathionyl-1,2-dihydronaphthalene [cytosol] + (1S)-hydroxy-(2S)-glutathionyl-1,2-dihydronaphthalene [cytosol] + 1,2-dihydroxy-3,4-epoxy-1,2,3,4-tetrahydronaphthalene [cytosol] + 1,2-naphthoquinone [cytosol] + 1,4-naphthoquinone [cytosol] + 1-naphthylamine [cytosol] + 1-nitro-5,6-dihydroxy-dihydronaphthalene [cytosol] + 1-nitro-5-glutathionyl-6-hydroxy-5,6-dihydronaphthalene [cytosol] + 1-nitro-5-hydroxy-6-glutathionyl-5,6-dihydronaphthalene [cytosol] + 1-nitro-7-glutathionyl-8-hydroxy-7,8-dihydronaphthalene [cytosol] + 1-nitro-7-hydroxy-8-glutathionyl-7,8-dihydronaphthalene [cytosol] + 2,2-dichloro-1,1-ethanediol [cytosol] + 2,3-dihydro-2-S-glutathionyl-3-hydroxy bromobenzene [cytosol] + 2-bromophenol [cytosol] + 3,4-dihydro-3-hydroxy-4-S-glutathionyl bromobenzene [cytosol] + 3-succinoylpyridine [cytosol] + 4-(methylnitrosamino)-1-(1-oxido-3-pyridinyl)-1-butanone [cytosol] + 4-(methylnitrosamino)-1-(3-pyridyl)-1-butanol glucuronide [cytosol] + 4-(methylnitrosamino)-1-(3-pyridyl-N-oxide)-1-butanol [cytosol] + 4,5-dihydro-4-hydroxy-5-S-glutathionyl-benzo[a]pyrene [cytosol] + 4-bromo-3,5-cyclohexadiene-1,2-dione [cytosol] + 6-[2,3-dihydroxy-1-(hydroxymethyl)propyl]-1,2-dihydro-7-hydroxy-9-methoxy-cyclopenta[c][1]benzopyran-3,4-dione [cytosol] + 7,8-dihydro-7-hydroxy-8-S-glutathionyl-benzo[a]pyrene [cytosol] + 7-hydroxymethyl-12-methylbenz[a]anthracene sulfate [cytosol] + 9-hydroxybenzo[a]pyrene-4,5-oxide [cytosol] + aflatoxin B1-endo-8,9-epoxide [cytosol] + aflatoxin B1-exo-8,9-epoxide-GSH [cytosol] + aflatoxin M1-8,9-epoxide [cytosol] + aflatoxin Q1 [cytosol] + benzo[a]pyrene-7,8-dihydrodiol-9,10-oxide [cytosol] + dichloroacetate [cytosol] + gamma-hydroxy-3-pyridinebutanoate [cytosol] + 2 hydrobromic acid [cytosol] + hydrochloride [cytosol] + nitrogen [cytosol] + NNAL-N-glucuronide [cytosol] + N-nitrosomethanamine [cytosol] + S-(1,2-dichlorovinyl)glutathione [cytosol] + S-(2,2-dichloro-1-hydroxy)ethyl glutathione [cytosol] + S-(2-hydroxyethyl)glutathione [cytosol] + trans-5,6-dihydro-5,6-dihydroxy-7,12-dimethylbenz[a]anthracene [cytosol] + trichloroethanol glucuronide [cytosol] -> xenobiotics [extracellular] | several | - | - | - Closed in the default model.
MAR00036 | (11R)-HPETE [cytosol] + (13E)-11alpha-hydroxy-9,15-dioxoprost-13-enoate [cytosol] + (13E)-tetranor-16-carboxy-LTE4 [peroxisome] + (18R)-hydroxy-(5Z,8Z,11Z,14Z,16E)-eicosapentaenoic acid [cytosol] + 10,11-dihydro-12R-hydroxy-LTC4 [cytosol] + 10,11-dihydro-12R-hydroxy-LTC4 [mitochondria] + 10,11-dihydro-12R-hydroxy-LTC4 [peroxisome] + 10-HETE [cytosol] + 10-HETE [endoplasmic reticulum] + 10-hydroxy-octadec-(12Z)-enoate-9-beta-D-glucuronide [cytosol] + 10-hydroxy-octadec-(12Z)-enoate-9-beta-D-glucuronide [endoplasmic reticulum] + 11,12,15-THETA [cytosol] + 11,12-DHET [cytosol] + 11,12-dihydroxy-(5E,7E,9E,14Z)-eicosatetraenoate [cytosol] + 11,14,15-THETA [cytosol] + 11,15-cyclo-8,12,14-trihydroxy-(5Z,9E)-eicosadienoic acid [cytosol] + 11beta-hydroxyandrost-4-ene-3,17-dione [cytosol] + 11beta-hydroxyandrost-4-ene-3,17-dione [mitochondria] + 11beta-hydroxyandrost-4-ene-3,17-dione [endoplasmic reticulum] + 11-dehydro-thromboxane B2 [cytosol] + 11-HETE [cytosol] + 11-HpODE [cytosol] + 11-trans-LTE4 [cytosol] + 12(R)-HPETE [cytosol] + 12(S)-HHT [cytosol] + 12,20-diHETE [cytosol] + 12,20-diHETE [endoplasmic reticulum] + 12,20-dioxo-LTB4 [cytosol] + 12-epi-LTB4 [cytosol] + 12-hetre [cytosol] + 12-hydroperoxyeicosatetraenoate-glyceryl-ester [cytosol] + 12-hydroxy-13-O-D-glucuronoside-octadec-(9Z)-enoate [cytosol] + 12-hydroxy-13-O-D-glucuronoside-octadec-(9Z)-enoate [endoplasmic reticulum] + 12-hydroxy-arachidonate [endoplasmic reticulum] + 12-O-D-glucuronoside-13-hydroxyoctadec-(9Z)-enoate [cytosol] + 12-O-D-glucuronoside-13-hydroxyoctadec-(9Z)-enoate [endoplasmic reticulum] + 12-oxo-10,11-dihydro-20-COOH-LTB4 [cytosol] + 12-oxo-10,11-dihydro-20-COOH-LTB4 [endoplasmic reticulum] + 12-oxo-c-LTB3 [endoplasmic reticulum] + 12-oxoETE [cytosol] + 13(S)-HODE [cytosol] + 13,14-dihydro-15-keto-PGD2 [cytosol] + 13,14-dihydro-lipoxin A4 [cytosol] + 13-cis-retinoyl-beta-D-glucuronide [endoplasmic reticulum] + 13-HETE [cytosol] + 14,15-DHET [cytosol] + 14,15-EET [endoplasmic reticulum] + 15(S)-HEPE [cytosol] + 15(S)-HETrE [cytosol] + 15-deoxy-delta-12,14-PGD2 [cytosol] + 15-deoxy-delta-12,14-PGJ2 [cytosol] + 15-deoxy-PGD2 [cytosol] + 15-epi-lipoxin A4 [cytosol] + 15-epi-lipoxin A4 [peroxisome] + 15-epi-lipoxin A4 [endoplasmic reticulum] + 15-epi-lipoxin A5 [cytosol] + 15-epi-lipoxin A5 [peroxisome] + 15-epi-lipoxin A5 [endoplasmic reticulum] + 15-epi-lipoxin B4 [cytosol] + 15-epi-lipoxin B4 [peroxisome] + 15-epi-lipoxin B4 [endoplasmic reticulum] + 15-epi-lipoxin B5 [cytosol] + 15-epi-lipoxin B5 [peroxisome] + 15-epi-lipoxin B5 [endoplasmic reticulum] + 15-keto-prostaglandin F2alpha [cytosol] + 15-oxo-prostaglandin E2-glyceryl ester [cytosol] + 16(R)-HETE [cytosol] + 16,18-oxo-18-CoA-dinor-LTE4 [peroxisome] + 17-HETE [cytosol] + 18-COOH-LTB4 [mitochondria] + 18-COOH-LTE4 [peroxisome] + 18-HETE [cytosol] + 18-hydroxy-arachidonate [endoplasmic reticulum] + 19(S)-HETE [cytosol] + 20-hydroxy-5S-HETE [cytosol] + 20-hydroxy-LTB5 [cytosol] + 20-hydroxy-LTB5 [endoplasmic reticulum] + 20-OH-hepoxilin A3 [cytosol] + 20-OH-hepoxilin A3 [endoplasmic reticulum] + 20-trihydroxy-LTB4 [cytosol] + 3(S),10(R)-OH-octadeca-6-trans-4,12-cis-trienoate [mitochondria] + 3(S),10(R)-OH-octadeca-6-trans-4,12-cis-trienoate [peroxisome] + 5(S),6(S)-epoxy-15(R)-HEPE [nucleus] + 5(S)-HEPE [peroxisome] + 5(S)-HpEPE [nucleus] + 5,12,18R-TriHEPE [cytosol] + 5,12,20-TriHETE [cytosol] + 5,12-dihydroxy-(6E)-LTB5 [cytosol] + 5,15-DiHETE [cytosol] + 5,6-DHET [cytosol] + 5,6-EET [endoplasmic reticulum] + 5,6-epoxy-(8Z)-tetradecenoic acid [cytosol] + 5-oxo-12(R)-hydroxy-eicosa-(8E,10E,14Z)-trienoyl-CoA [cytosol] + 5-oxo-12(R)-hydroxy-eicosa-(8E,10E,14Z)-trienoyl-CoA [endoplasmic reticulum] + 5-oxo-12(S)-hydroxy-eicosa-(8E,10E,14Z)-trienoyl-CoA [cytosol] + 5-oxo-12(S)-hydroxy-eicosa-(8E,10E,14Z)-trienoyl-CoA [endoplasmic reticulum] + 6,7-dihydro-12-epi-LTB4 [cytosol] + 6,7-dihydro-12-epi-LTB4 [mitochondria] + 6,7-dihydro-12-epi-LTB4 [peroxisome] + 6,7-dihydro-LTB4 [cytosol] + 6,7-dihydro-LTB4 [mitochondria] + 6,7-dihydro-LTB4 [peroxisome] + 6,7-dihydro-LTB4 [endoplasmic reticulum] + 6-oxo-prostaglandin E1 [cytosol] + 6-oxo-prostaglandin F1alpha [endoplasmic reticulum] + 6-trans-12-epi-LTB4 [cytosol] + 6-trans-12-epi-LTB4 [mitochondria] + 6-trans-12-epi-LTB4 [peroxisome] + 6-trans-LTB4 [cytosol] + 6-trans-LTB4 [mitochondria] + 6-trans-LTB4 [peroxisome] + 7-HETE [cytosol] + 8(S)-HETE [cytosol] + 8,9-DHET [cytosol] + 8,9-EET [endoplasmic reticulum] + 8,9-epoxy-(5Z)-tetradecenoic acid [cytosol] + 8-HETE [cytosol] + 9-HETE [cytosol] + hepoxilin A3-c [cytosol] + hepoxilin A3-c [peroxisome] + leukotriene D5 [cytosol] + lipoxin A4 [nucleus] + lipoxin A4 [peroxisome] + lipoxin A4 [endoplasmic reticulum] + lipoxin B4 [peroxisome] + lipoxin B4 [endoplasmic reticulum] + malonic-dialdehyde [cytosol] + N-acetyl-LTE4 [cytosol] + N-acetyl-LTE4 [nucleus] + omega-carboxy-trinor-LTB4 [mitochondria] + omega-carboxy-trinor-LTB4 [peroxisome] + prostaglandin E2 [endoplasmic reticulum] + prostaglandin E3 [nucleus] + prostaglandin H1 [endoplasmic reticulum] + prostaglandin J2 [endoplasmic reticulum] + prostaglandin-PGB2-glyceryl ester [cytosol] + prostaglandin-PGE2-1-glyceryl ester [cytosol] + prostaglandin-PGE2-3-glyceryl ester [cytosol] + S-(11-hydroxy-9-deoxy-delta12-PGD2)-glutathione [cytosol] + S-(11-OH-9-deoxy-delta9,12-PGD2)-glutathione [cytosol] + S-(PGA1)-glutathione [cytosol] + S-(PGA2)-glutathione [cytosol] + S-(PGJ2)-glutathione [cytosol] + trioxilin A3 [cytosol] + trioxilin A3 [peroxisome] + trioxilin A3 [endoplasmic reticulum] + trioxilin B3 [cytosol] -> arachidonate derivatives [extracellular] | several | - | - | -
MAR00037 | 16alpha-hydroxyestrone [cytosol] + 16alpha-hydroxyestrone [endoplasmic reticulum] + 19-hydroxytestosterone [endoplasmic reticulum] + 21-hydroxyallopregnanolone [cytosol] + 27alpha-hydroxy-7-dehydrocholesterol [cytosol] + 2-hydroxy-17beta-estradiol-1-S-glutathione [cytosol] + 2-hydroxy-17beta-estradiol-1-S-glutathione [mitochondria] + 2-hydroxy-17beta-estradiol-1-S-glutathione [peroxisome] + 2-hydroxy-17beta-estradiol-1-S-glutathione [endoplasmic reticulum] + 2-hydroxy-17beta-estradiol-4-S-glutathione [cytosol] + 2-hydroxy-17beta-estradiol-4-S-glutathione [mitochondria] + 2-hydroxy-17beta-estradiol-4-S-glutathione [peroxisome] + 2-hydroxy-17beta-estradiol-4-S-glutathione [endoplasmic reticulum] + 2-hydroxy-3-methoxy-17beta-estradiol [cytosol] + 2-hydroxy-3-methoxyestrone [cytosol] + 2-hydroxyestradiol-17beta [lysosome] + 2-hydroxyestradiol-17beta [endoplasmic reticulum] + 2-hydroxyestrone-1-S-glutathione [cytosol] + 2-hydroxyestrone-1-S-glutathione [mitochondria] + 2-hydroxyestrone-1-S-glutathione [peroxisome] + 2-hydroxyestrone-1-S-glutathione [endoplasmic reticulum] + 2-hydroxyestrone-4-S-glutathione [cytosol] + 2-hydroxyestrone-4-S-glutathione [mitochondria] + 2-hydroxyestrone-4-S-glutathione [peroxisome] + 2-hydroxyestrone-4-S-glutathione [endoplasmic reticulum] + 2-methoxyestradiol-17beta [cytosol] + 2-methoxyestrone [cytosol] + 2-methoxyestrone [endoplasmic reticulum] + 3alpha,7alpha,12alpha,25-tetrahydroxy-5beta-cholestane-24-one [endoplasmic reticulum] + 3alpha-hydroxy-5alpha-pregnan-20-one [cytosol] + 3-monoiodo-L-thyronine [endoplasmic reticulum] + 3-O-methyldopa [cytosol] + 4-(2-amino-3-hydroxyphenyl)-4-oxobutanoic acid-O-glucoside [cytosol] + 4-(methylnitrosamino)-1-(1-oxido-3-pyridinyl)-1-butanone [cytosol] + 4,6,7-trihydroxy-1,2,3,4-tetrahydroisoquinoline [cytosol] + 4,6-dihydroxyquinoline [cytosol] + 4,8-dihydroxyquinoline [cytosol] + 4-hydroxy-17beta-estradiol-2-S-glutathione [cytosol] + 4-hydroxy-17beta-estradiol-2-S-glutathione [mitochondria] + 4-hydroxy-17beta-estradiol-2-S-glutathione [peroxisome] + 4-hydroxy-17beta-estradiol-2-S-glutathione [endoplasmic reticulum] + 4-hydroxy-2-nonenal [cytosol] + 4-hydroxyestrone-2-S-glutathione [cytosol] + 4-hydroxyestrone-2-S-glutathione [mitochondria] + 4-hydroxyestrone-2-S-glutathione [peroxisome] + 4-hydroxyestrone-2-S-glutathione [endoplasmic reticulum] + 4-methoxy-17beta-estradiol [cytosol] + 4-methoxyestrone [cytosol] + estrone-2,3-semiquinone [endoplasmic reticulum] + estrone-3,4-semiquinone [endoplasmic reticulum] + methaneselenol [cytosol] -> steroids [extracellular] | several | - | - | - Closed in the default model.
MAR10062: Protein pool for biomass reaction | 0.0721 glycyl-tRNA(gly) + 0.0801 L-alanyl-tRNA(ala) + 0.0512 L-arginyl-tRNA(arg) + 0.0375 L-asparaginyl-tRNA(asn) + 0.0556 L-aspartyl-tRNA(asp) + 0.0183 L-cysteinyl-tRNA(cys) + 0.0428 L-glutaminyl-tRNA(gln) + 0.0783 L-glutamyl-tRNA(glu) + 0.0228 L-histidyl-tRNA(his) + 0.0442 L-isoleucyl-tRNA(ile) + 0.0911 L-leucyl-tRNA(leu) + 0.0719 L-lysyl-tRNA(lys) + 0.0222 L-methionyl-tRNA(met) + 0.0368 L-phenylalanyl-tRNA(phe) + 0.051 L-prolyl-tRNA(pro) + 0.0661 L-seryl-tRNA(ser) + 0.0535 L-threonyl-tRNA(thr) + 0.0098 L-tryptophanyl-tRNA(trp) + 0.0281 L-tyrosyl-tRNA(tyr) + 0.0667 L-valyl-tRNA(val) -> 0.0801 tRNA(ala) + 0.0512 tRNA(arg) + 0.0375 tRNA(asn) + 0.0556 tRNA(asp) + 0.0183 tRNA(cys) + 0.0428 tRNA(gln) + 0.0783 tRNA(glu) + 0.0721 tRNA(gly) + 0.0228 tRNA(his) + 0.0442 tRNA(ile) + 0.0911 tRNA(leu) + 0.0719 tRNA(lys) + 0.0222 tRNA(met) + 0.0368 tRNA(phe) + 0.051 tRNA(pro) + 0.0661 tRNA(ser) + 0.0535 tRNA(thr) + 0.0098 tRNA(trp) + 0.0281 tRNA(tyr) + 0.0667 tRNA(val) + protein pool biomass | cytosol | - | - | -
MAR13082: Generic human cell biomass reaction | 45 ATP [cytosol] + 0.0267 DNA [nucleus] + 45 H2O [cytosol] + 0.1124 RNA [cytosol] + 0.4062 glycogen [cytosol] + 0.0012 cofactor pool biomass [cytosol] + 5.3375 protein pool biomass [cytosol] + 0.2212 lipid pool biomass [cytosol] + 0.4835 metabolite pool biomass [cytosol] -> 45 H+ [cytosol] + 45 Pi [cytosol] + biomass [cytosol] | several | - | - | -
MAR10063: Lipid pool for biomass reaction | 0.1155 cholesterol + 0.0115 cholesterol-ester pool + 0.0205 CL pool + 0.5029 PC-LD pool + 0.1905 PE-LD pool + 0.0692 PI pool + 0.019 PS-LD pool + 0.0613 SM pool + 0.0096 PG-CL pool -> lipid pool biomass | cytosol | - | - | -
MAR10064: Small metabolite pool for biomass reaction | 0.0043 (S)-dihydroorotate + 0.0014 2,3-bisphospho-D-glycerate + 0.0022 3-phospho-D-glycerate + 0.0025 3-phosphoserine + 0.0002 acetyl-CoA + 0.0033 ADP + 0.0046 AKG + 0.0404 alanine + 0.0002 AMP + 0.0015 arginine + 0.0012 asparagine + 0.0865 aspartate + 0.0271 ATP + 0.0034 citrate + 0.0234 CoA + 0.0052 CTP + 0.0005 cysteine + 0.0001 dAMP + 0.0002 dCMP + 0.0094 DHAP + 0.0088 fructose-1,6-bisphosphate + 0.0006 fructose-6-phosphate + 0.0028 fumarate + 0.0008 GAP + 0.0002 GDP + 0.0039 glucose-6-phosphate + 0.3694 glutamate + 0.0998 glutamine + 0.0215 glycine + 0.0001 GMP + 0.0179 GSH + 0.0001 GSSG + 0.0039 GTP + 0.0024 histidine + 0.0002 isocitrate + 0.0102 isoleucine + 0.0102 leucine + 0.0029 lysine + 0.0081 malate + 0.0037 methionine + 0.0029 NAD+ + 0.0004 NADH + 0.0002 NADP+ + 0.0004 NADPH + 0.0049 phenylalanine + 0.0102 phenylpyruvate + 0.0071 proline + 0.034 pyruvate + 0.0002 ribose-5-phosphate + 0.0282 serine + 0.0388 threonine + 0.001 tryptophan + 0.0054 tyrosine + 0.0008 UDP + 0.0088 UDP-glucose + 0.0006 UDP-glucuronate + 0.052 UDP-N-acetylglucosamine + 0.0102 UTP + 0.0088 valine -> metabolite pool biomass | cytosol | - | - | -
MAR10065: Cofactors and vitamins pool for biomass reaction | 0.0345 11-cis-retinol [cytosol] + 0.0172 18-hydroxy-all-trans-retinoate [cytosol] + 0.0172 18-hydroxy-all-trans-retinoate [endoplasmic reticulum] + 0.0172 24-oxo-1alpha,23,25-trihydroxyvitamin D3 [cytosol] + 0.0172 24-oxo-1alpha,23,25-trihydroxyvitamin D3 [mitochondria] + 0.0172 25-hydroxyvitamin D3-26,23-lactone [cytosol] + 0.0172 25-hydroxyvitamin D3-26,23-lactone [mitochondria] + 0.0345 3-carboxy-alpha-chromanol [cytosol] + 0.0172 4-hydroxyvitamin A1 [cytosol] + 0.0172 4-hydroxyvitamin A1 [endoplasmic reticulum] + 0.0172 4-OH-13-cis-retinal [cytosol] + 0.0172 4-OH-13-cis-retinal [endoplasmic reticulum] + 0.0172 4-OH-retinal [cytosol] + 0.0172 4-OH-retinal [endoplasmic reticulum] + 0.0345 4-oxo-13-cis-retinoate [endoplasmic reticulum] + 0.0172 4-oxo-9-cis-retinal [cytosol] + 0.0172 4-oxo-9-cis-retinal [endoplasmic reticulum] + 0.0172 4-oxo-9-cis-retinoyl-beta-glucuronide [cytosol] + 0.0172 4-oxo-9-cis-retinoyl-beta-glucuronide [endoplasmic reticulum] + 0.0172 4-oxo-all-trans-retinoate [cytosol] + 0.0172 4-oxo-all-trans-retinoate [endoplasmic reticulum] + 0.0345 4-oxoretinol [cytosol] + 0.0345 5,8-epoxy-13-cis-retinoate [cytosol] + 0.0345 9-cis-retinol [cytosol] + 0.0345 biotin [cytosol] + 0.0345 cobamide-coenzyme [mitochondria] + 0.0345 FADH2 [cytosol] + 0.0345 gamma-CEHC-glucuronide [cytosol] + 0.0345 heme [mitochondria] + 0.0345 L-carnitine [cytosol] + 0.0345 lipoic acid [cytosol] + 0.0345 N-retinylidene-N-retinylethanolamine [cytosol] + 0.0345 pyridoxal-phosphate [cytosol] + 0.0345 riboflavin [cytosol] + 0.0345 tetrahydrobiopterin [cytosol] + 0.0345 THF [cytosol] + 0.0345 thiamin-PP [cytosol] + 0.0345 ubiquinol [mitochondria] -> cofactor pool biomass [cytosol] | several | - | - | -